AGORA 1.03 Aeromonas hydrophila subsp. hydrophila ATCC 7966: Valine, leucine, and isoleucine metabolism
Organism: Aeromonas hydrophila subsp. hydrophila ATCC 7966
44 reactions and 39 genes.

- (S)-3-Hydroxyisobutyryl-CoA + H2O → 3-hydroxy-2-methylpropanoate + CoA + H+ in the cytosol. 3-hydroxyisobutyryl-CoA hydrolase (EC 3.1.2.4), encoded by (g.26547.CDS.1331 or g.26547.CDS.1242) or (g.26547.CDS.1331 or g.26547.CDS.1242).
- 3-hydroxy-2-methylpropanoate + NAD+ → 2-methyl-3-oxopropanoate + H+ + NADH in the cytosol. 3 hydroxyisobutyrate dehydrogenase, encoded by g.26547.CDS.1657 or (g.26547.CDS.2835 or g.26547.CDS.836) or g.26547.CDS.1657.
- 2-methyl-3-oxopropanoate + CoA + NAD+ → CO2 + NADH + Propanoyl-CoA in the cytosol. methylmalonate-semialdehyde dehydrogenase (EC 1.2.1.27), encoded by g.26547.CDS.422 or g.26547.CDS.1332.
- (R)-2,3-Dihydroxy-3-methylbutanoate → 3-methyl-2-oxobutanoate + H2O in the cytosol. dihydroxy-acid dehydratase (2,3-dihydroxy-3-methylbutanoate) (EC 4.2.1.9), encoded by 380703.5.peg.3979.
- 3-methyl-2-oxobutanoate + H+ + Thiamine diphosphate → 2-Methyl-1-hydroxypropyl-TPP + CO2 in the cytosol. Branched-chain alpha-keto acid dehydrogenase, E1 component, beta subunit (EC 1.2.4.4), encoded by (g.26547.CDS.2324 or g.26547.CDS.2461) and g.26547.CDS.2461.
- 2-Methyl-1-hydroxypropyl-TPP + lipoamide ⇌ S-(2-Methylpropanoyl)-dihydrolipoamide + Thiamine diphosphate in the cytosol. LPAMMPT, encoded by g.26547.CDS.2461 and (g.26547.CDS.2461 or g.26547.CDS.2324).
- dihydrolipoamide + isobutyryl-CoA(4-) ⇌ S-(2-Methylpropanoyl)-dihydrolipoamide + CoA in the cytosol. 2-methylpropanoyl-coa[c]:enzyme N6-(dihydrolipoyl)lysine, encoded by g.26547.CDS.2428.
- 3-methyl-2-oxopentanoate + H+ + Thiamine diphosphate → 2-Methyl-1-hydroxybutyl-TPP + CO2 in the cytosol. 3 methyl 2 oxopentanoate decarboxylase, encoded by (g.26547.CDS.2324 or g.26547.CDS.2461) and g.26547.CDS.2461.
- 2-Methyl-1-hydroxybutyl-TPP + lipoamide ⇌ S-(2-Methylbutanoyl)-dihydrolipoamide + Thiamine diphosphate in the cytosol. LPAMMBT2, encoded by (g.26547.CDS.2324 or g.26547.CDS.2461) and g.26547.CDS.2461.
- 2-methylbutanoyl-CoA(4-) + dihydrolipoamide ⇌ S-(2-Methylbutanoyl)-dihydrolipoamide + CoA in the cytosol. (S)-2-methylbutanoyl-CoA:enzyme N6-(dihydrolipoyl)lysine S-(2-methylbutanoyl)transferase, encoded by g.26547.CDS.2428.
- dihydrolipoamide + Isovaleryl-CoA ⇌ S-(2-Methylbutanoyl)-dihydrolipoamide + CoA in the cytosol. 3-methylbutanoyl-CoA:enzyme N6-(dihydrolipoyl)lysine, encoded by g.26547.CDS.2428.
- 4-methyl-2-oxopentanoate + H+ + Thiamine diphosphate → 3-Methyl-1-hydroxybutyl-TPP + CO2 in the cytosol. 4-methyl-2-oxopentanoate decarboxylase, encoded by g.26547.CDS.2461 and (g.26547.CDS.2324 or g.26547.CDS.2461).
- 3-Methyl-1-hydroxybutyl-TPP + lipoamide ⇌ S-(3-Methylbutanoyl)-dihydrolipoamide + Thiamine diphosphate in the cytosol. LPAMMBT, encoded by (g.26547.CDS.2461 or g.26547.CDS.2324) and g.26547.CDS.2461.
- 2-Oxobutanoate + Hydroxy ethyl Thiamin diphosphate ⇌ (S)-2-Aceto-2-hydroxybutanoate + Thiamine diphosphate in the cytosol. (S)-2-Aceto-2-hydroxybutanoate pyruvate-lyase (carboxylating), encoded by 380703.5.peg.1075 or 380703.5.peg.3981 or 380703.5.peg.849 or 380703.5.peg.851.
- (S)-2-Aceto-2-hydroxybutanoate ⇌ (R)-3-Hydroxy-3-methyl-2-oxopentanoate in the cytosol. (S)-2-Aceto-2-hydroxybutanoate isomerase, encoded by g.26547.CDS.796 or g.26547.CDS.796.
- (R)-2,3-Dihydroxy-3-methylpentanoate + NADP+ ⇌ (R)-3-Hydroxy-3-methyl-2-oxopentanoate + H+ + NADPH in the cytosol. (R)-2,3-Dihydroxy-3-methylpentanoate:NADP+ oxidoreductase, encoded by g.26547.CDS.796 or g.26547.CDS.796.
- (S)-2-Aceto-2-hydroxybutanoate + H+ + NADPH ⇌ (R)-2,3-Dihydroxy-3-methylpentanoate + NADP+ in the cytosol. ketol-acid reductoisomerase (2-Acetolactate) (EC 1.1.1.86), encoded by 380703.5.peg.138.
- (R)-2,3-Dihydroxy-3-methylpentanoate → 3-methyl-2-oxopentanoate + H2O in the cytosol. Dihydroxy-acid dehydratase (2,3-dihydroxy-3-methylpentanoate) (EC 4.2.1.9), encoded by 380703.5.peg.3979.
- 2-Oxoglutarate + L-isoleucine ⇌ 3-methyl-2-oxopentanoate + L-glutamate(1-) in the cytosol. Isoleucine Transaminase (EC 2.6.1.42), encoded by 380703.5.peg.3980.
- 3-methyl-2-oxopentanoate + CoA + NAD+ → 2-methylbutanoyl-CoA(4-) + CO2 + NADH in the cytosol. 2-oxoisovalerate dehydrogenase (acylating; 3-methyl-2-oxopentanoate) (EC 1.2.1, 1.2.1.25), no gene assigned.
- 2-methylbutanoyl-CoA(4-) + FAD ⇌ 2-methylcrotonoyl-CoA(4-) + FADH2 in the cytosol. (S)-2-methylbutanoyl-coa[c]:acceptor 2,3-oxidoreductase, encoded by g.26547.CDS.1126.
- 2 2-methylbutanoyl-CoA(4-) + O2 → 2 2-methylcrotonoyl-CoA(4-) + 2 H2O in the cytosol. (S)-2-methylbutanoyl-CoA:oxygen 2,3-oxidoreductase (EC 1.3.99.2), encoded by g.26547.CDS.1987 or g.26547.CDS.1018.
- 2-Oxoglutarate + L-leucine ⇌ 4-methyl-2-oxopentanoate + L-glutamate(1-) in the cytosol. Leucine Transaminase (EC 2.6.1.42, 2.6.1.6, 2.6.1.67), encoded by 380703.7.peg.4158.
- 4-methyl-2-oxopentanoate + CoA + NAD+ ⇌ CO2 + Isovaleryl-CoA + NADH in the cytosol. 2-oxoisovalerate dehydrogenase (acylating; 4-methyl-2-oxopentaoate) (EC 1.2.1, 1.2.1.25), no gene assigned.
- FAD + Isovaleryl-CoA ⇌ 3-methylbut-2-enoyl-CoA(4-) + FADH2 in the cytosol. 3-Methylbutanoyl-CoA:(acceptor) 2,3-oxidoreductase, encoded by g.26547.CDS.1978.
- 3-methylbut-2-enoyl-CoA(4-) + ATP + Bicarbonate ⇌ trans-3-methylglutaconyl-CoA(5-) + ADP + H+ + phosphate in the cytosol. Methylcrotonyl-CoA carboxylase, encoded by g.26547.CDS.1578 or (unknown gene and g.26547.CDS.1020).
- Hydroxymethylglutaryl-CoA ⇌ trans-3-methylglutaconyl-CoA(5-) + H2O in the cytosol. (S)-3-Hydroxy-3-methylglutaryl-CoA hydro-lyase, encoded by g.26547.CDS.1710 or g.26547.CDS.1710.
- 2-Oxoglutarate + L-valine ⇌ 3-methyl-2-oxobutanoate + L-glutamate(1-) in the cytosol. Valine Transaminase (EC 2.6.1.42, 2.6.1.6), encoded by 380703.5.peg.3980.
- 3-Carboxy-3-hydroxy-4-methylpentanoate + CoA + H+ ⇌ 3-methyl-2-oxobutanoate + Acetyl-CoA + H2O in the cytosol. 3-methyl-2-oxobutanoate synthase, encoded by 380703.5.peg.2603 or 380703.5.peg.844.
- 3-methyl-2-oxobutanoate + CoA + NAD+ → CO2 + isobutyryl-CoA(4-) + NADH in the cytosol. 2-oxoisovalerate dehydrogenase (acylating; 3-methyl-2-oxobutanoate) (EC 1.2.1.25), no gene assigned.
- FAD + isobutyryl-CoA(4-) ⇌ 2-Methylprop-2-enoyl-CoA + FADH2 in the cytosol. 2-Methylpropanoyl-coa[c]:(acceptor) 2,3-oxidoreductase, encoded by g.26547.CDS.1126.
- pyruvate + L-valine ⇌ 3-methyl-2-oxobutanoate + L-alanine in the cytosol. Valine-pyruvate aminotransferase, reversible (EC 2.6.1.66), encoded by 380703.5.peg.9.
- H+ + pyruvate + Thiamine diphosphate → CO2 + Hydroxy ethyl Thiamin diphosphate in the cytosol. pyruvatethiamin diphosphate acetaldehydetransferase, encoded by 380703.5.peg.1075 or 380703.5.peg.3981 or 380703.5.peg.849 or 380703.5.peg.851.
- (S)-2-Acetolactate + Thiamine diphosphate ⇌ Hydroxy ethyl Thiamin diphosphate + pyruvate in the cytosol. 2-Acetolactate pyruvate-lyase (carboxylating) (EC 2.2.1.6), encoded by 380703.5.peg.1075 or 380703.5.peg.3981 or 380703.5.peg.849 or 380703.5.peg.851.
- S-Acetyldihydrolipoamide + Thiamine diphosphate → Hydroxy ethyl Thiamin diphosphate + lipoamide in the cytosol. Lipoamide synthase, encoded by g.26547.CDS.3717.
- 3-Carboxy-2-hydroxy-4-methylpentanoate + NAD+ ⇌ 3-Carboxy-4-methyl-2-oxopentanoate + H+ + NADH in the cytosol. 3-isopropylmalate dehydrogenase (EC 1.1.1.85), encoded by 380703.5.peg.843.
- 3-Carboxy-4-methyl-2-oxopentanoate + H+ → 4-methyl-2-oxopentanoate + CO2 in the cytosol. 2-Oxo-4-methyl-3-carboxypentanoate decarboxylation (EC 1.1.1.85), encoded by g.26547.CDS.567.
- 3-Carboxy-2-hydroxy-4-methylpentanoate ⇌ 2-Isopropylmaleate + H2O in the cytosol. 3-isopropylmalate dehydratase (EC 4.2.1.33), encoded by 380703.5.peg.841 or 380703.5.peg.842.
- 2-Isopropylmaleate + H2O ⇌ 3-Carboxy-3-hydroxy-4-methylpentanoate in the cytosol. 2-isopropylmalate hydratase (EC 4.2.1.33), encoded by g.26547.CDS.777 or g.26547.CDS.663 or (g.26547.CDS.663 and g.26547.CDS.777).
- (R)-2,3-Dihydroxy-3-methylbutanoate + NADP+ ⇌ (S)-2-Acetolactate + H+ + NADPH in the cytosol. ketol-acid reductoisomerase (2,3-dihydroxy-3-methylbutanoate) (EC 1.1.1.383, 1.1.1.86), encoded by 380703.5.peg.138.
- (S)-2-Acetolactate ⇌ 2-Oxo-3-hydroxyisovalerate in the cytosol. (S)-2-Acetolactate isomerase, encoded by g.26547.CDS.796.
- (R)-2,3-Dihydroxy-3-methylbutanoate + NADP+ ⇌ 2-Oxo-3-hydroxyisovalerate + H+ + NADPH in the cytosol. ketol-acid reductoisomerase (2,3-dihydroxy-3-methylbutanoate), encoded by 380703.5.peg.138.
- 2-methylacetoacetyl-CoA(4-) + CoA → Acetyl-CoA + Propanoyl-CoA in the cytosol. 2-Methylacetyl-CoA thiolase (EC 2.3.1.16, 2.3.1.9), encoded by g.26547.CDS.2774 or (g.26547.CDS.2967 or g.26547.CDS.669).
- CoA + 3-oxopropanoate + NAD+ → Acetyl-CoA + CO2 + NADH in the cytosol. methylmalonate-semialdehyde dehydrogenase (malonic semialdehyde) (EC 1.2.1, 1.2.1.18, 1.2.1.27), encoded by g.26547.CDS.422 or g.26547.CDS.1332.

Genes: g.26547.CDS.796, g.26547.CDS.2428, g.26547.CDS.1126, g.26547.CDS.1331, g.26547.CDS.1242, g.26547.CDS.2324, g.26547.CDS.2461, 380703.5.peg.2603, 380703.5.peg.844, 380703.5.peg.1075, 380703.5.peg.3981, 380703.5.peg.849, 380703.5.peg.851, g.26547.CDS.1987, g.26547.CDS.1018, g.26547.CDS.1978, 380703.5.peg.3979, g.26547.CDS.1657, g.26547.CDS.2835, g.26547.CDS.836, 380703.5.peg.3980, 380703.5.peg.843, 380703.5.peg.841, 380703.5.peg.842, g.26547.CDS.777, g.26547.CDS.663, 380703.5.peg.138, 380703.7.peg.4158, g.26547.CDS.3717, g.26547.CDS.2774, g.26547.CDS.2967, g.26547.CDS.669, g.26547.CDS.1578, g.26547.CDS.1020, g.26547.CDS.1710, g.26547.CDS.422, g.26547.CDS.1332, g.26547.CDS.567, 380703.5.peg.9